pyrimidine deoxyribonucleotide phosphorylation in an organism or community that the file does not name
Subsystem of Core_model_1_0_0_alpha (Subasree514/Flux_Simulations), a genome-scale metabolic model of an organism or community that the file does not name. It holds 3 reactions.

reaction | equation | compartment | EC | gene rule | PMID
DCDPKIN-RXN:NIL | ATP + dCDP → dCTP + ADP | plastid | 2.7.4.6 | - | -
DTMPKI-RXN:Thymidylate kinase | ATP + dTMP → dTDP + ADP | cytoplasm | 2.7.4.9 | - | -
DTDPKIN-RXN:NIL | ATP + dTDP → dTTP + ADP | cytoplasm | 2.7.4.6 | - | -